Organism: Mus musculus
Category: Metabolic

## Summary
A triglyceride (TG, triacylglycerol, TAG, or triacylglyceride) is an ester derived from glycerol and three fatty acids. Triglycerides are the main constituents of body fat in humans and other animals, as well as vegetable fat. They are also present in the blood to enable the bidirectional transference of adipose fat and blood glucose from the liver, and are a major component of human skin oils (Wikipedia). De novo biosynthesis of triglycerides is also known as the phosphatidic acid pathway, and it is mainly associated with the liver and adipose tissue. All membrane-localized enzymes are coloured dark green in the image. First, dihydroxyacetone phosphate (or glycerone phosphate) from glycolysis is used by the cytosolic enzyme glycerol-3-phosphate dehydrogenase [NAD(+)] to synthesize sn-glycerol 3-phosphate. Second, the mitochondrial outer membrane enzyme glycerol-3-phosphate acyltransferase esterifies an acyl-group to the sn-1 position of sn-glycerol 3-phosphate to form 1-acyl-sn-glycerol 3-phosphate (lysophosphatidic acid or LPA). The next three steps are localized to the endoplasmic reticulum membrane. The enzyme 1-acyl-sn-glycerol-3-phosphate acyltransferase converts LPA into phosphatidic acid (1,2-diacyl-sn-glycerol 3-phosphate) by esterifying an acyl-group to the sn-2 position of the glycerol backbone. Next, magnesium-dependent phosphatidate phosphatase catalyzes the conversion of phosphatidic acid into diacylglycerol. Last, the enzyme diacylglycerol O-acyltransferase synthesizes triacylglycerol from diacylglycerol and a fatty acyl-CoA.

## Proteins
Diacylglycerol O-acyltransferase 1 (Dgat1, Q9Z2A7); Glycerol-3-phosphate acyltransferase 1, mitochondrial (Gpam, Q61586); Phosphatidate phosphatase LPIN1 (Lpin1, Q91ZP3); 1-acyl-sn-glycerol-3-phosphate acyltransferase beta (Agpat2, Q8K3K7); Glycerol-3-phosphate dehydrogenase [NAD(+)], cytoplasmic (Gpd1, P13707)

## Metabolites
Coenzyme A; DG(18:3(9Z,12Z,15Z)/22:5(4Z,7Z,10Z,13Z,16Z)/0:0); Dihydroxyacetone phosphate; Docosahexaenoyl-CoA; Glycerol 3-phosphate; Hydrogen Ion; LPA(18:3(9Z,12Z,15Z)/0:0); NAD; NADH; Osbondoyl-CoA; PA(18:3(9Z,12Z,15Z)/22:5(4Z,7Z,10Z,13Z,16Z)); Phosphate; TG(18:3(9Z,12Z,15Z)/22:5(4Z,7Z,10Z,13Z,16Z)/22:6(4Z,7Z,10Z,13Z,16Z,19Z)); Water; alpha-Linolenoyl-CoA

## Reactions
1. NADH + Dihydroxyacetone phosphate + Hydrogen Ion => NAD + Glycerol 3-phosphate; catalysed by Glycerol-3-phosphate dehydrogenase [NAD(+)], cytoplasmic (Gpd1)
2. alpha-Linolenoyl-CoA + Glycerol 3-phosphate => Coenzyme A + LPA(18:3(9Z,12Z,15Z)/0:0); catalysed by Glycerol-3-phosphate acyltransferase 1, mitochondrial (Gpam)
3. Transport: LPA(18:3(9Z,12Z,15Z)/0:0) [Mitochondrial Outer Membrane] => LPA(18:3(9Z,12Z,15Z)/0:0) [Endoplasmic Reticulum Membrane]
4. Osbondoyl-CoA + LPA(18:3(9Z,12Z,15Z)/0:0) => Coenzyme A + PA(18:3(9Z,12Z,15Z)/22:5(4Z,7Z,10Z,13Z,16Z)); catalysed by 1-acyl-sn-glycerol-3-phosphate acyltransferase beta (Agpat2)
5. PA(18:3(9Z,12Z,15Z)/22:5(4Z,7Z,10Z,13Z,16Z)) + Water => DG(18:3(9Z,12Z,15Z)/22:5(4Z,7Z,10Z,13Z,16Z)/0:0) + Phosphate; catalysed by Phosphatidate phosphatase LPIN1 (Lpin1)
6. Docosahexaenoyl-CoA + DG(18:3(9Z,12Z,15Z)/22:5(4Z,7Z,10Z,13Z,16Z)/0:0) => Coenzyme A + TG(18:3(9Z,12Z,15Z)/22:5(4Z,7Z,10Z,13Z,16Z)/22:6(4Z,7Z,10Z,13Z,16Z,19Z)); catalysed by Diacylglycerol O-acyltransferase 1 (Dgat1)

## Linked pathways
Glycolysis via Dihydroxyacetone phosphate

Pathway: De Novo Triacylglycerol Biosynthesis TG(18:3(9Z,12Z,15Z)/22:5(4Z,7Z,10Z,13Z,16Z)/22:6(4Z,7Z,10Z,13Z,16Z,19Z)) (SMP0067250, PW068260)